One subsystem of Lactobacillus taiwanensis strain 107d (Tjmoutinho/Lactobacillus), a genome-scale metabolic model of Lactobacillus taiwanensis: 9 reactions and 9 genes.
The model file names no subsystems; reactions are grouped by the subsystem or pathway that their identifiers have in BiGG, VMH, KEGG or MetaCyc, so a group may be only a fragment of its pathway.

1. ATP:(R)-mevalonate 5-phosphotransferase, EC 2.7.1.36
   ATP + Mevalonic acid <-> ADP + H+ + 5-phosphomevalonate  (cytosol)
   Genes: 508451_._23_._peg_._626 or 508451_._23_._peg_._909

2. ATP:(R)-5-phosphomevalonate phosphotransferase, EC 2.7.4.2
   ATP + H+ + 5-phosphomevalonate <-> ADP + 5-diphosphomevalonate  (cytosol)
   Genes: 508451_._23_._peg_._624

3. ATP:(R)-5-diphosphomevalonate carboxy-lyase (adding ATP; isopentenyl-diphosphate-forming), EC 4.1.1.33
   ATP + 5-diphosphomevalonate -> ADP + Phosphate + CO2 + Isopentenyldiphosphate  (cytosol)
   Genes: 508451_._23_._peg_._625

4. trans,trans-Farnesyl-diphosphate:isopentenyl-diphosphate farnesyltranstransferase, EC 2.5.1.29
   Isopentenyldiphosphate + Farnesyldiphosphate -> PPi + H+ + Geranylgeranyl diphosphate  (cytosol)
   Genes: 508451_._23_._peg_._2014

5. Isopentenyl-diphosphate delta3-delta2-isomerase, EC 5.3.3.2
   Isopentenyldiphosphate <-> DMAPP  (cytosol)
   Genes: 508451_._23_._peg_._623

6. Dimethylallyl-diphosphate:isopentenyl-diphosphate, EC 2.5.1.1
   Isopentenyldiphosphate + DMAPP -> PPi + H+ + Geranyldiphosphate  (cytosol)
   Genes: 508451_._23_._peg_._1709

7. Geranyl-diphosphate:isopentenyl-diphosphate geranyltrans-transferase, EC 2.5.1.10
   Isopentenyldiphosphate + Geranyldiphosphate -> PPi + H+ + Farnesyldiphosphate  (cytosol)
   Genes: 508451_._23_._peg_._1709 or 508451_._23_._peg_._1709

8. Undecaprenyl diphosphate synthase, EC 2.5.1.31
   8 Isopentenyldiphosphate + Farnesyldiphosphate <-> 8 PPi + 8 H+ + Bactoprenyl diphosphate  (cytosol)
   Genes: 508451_._23_._peg_._1762

9. (R)-Mevalonate:NAD+ oxidoreductase (CoA-acetylating), EC 1.1.1.88
   2 NAD + CoA + Mevalonic acid <-> 2 NADH + 2 H+ + HMG-CoA  (cytosol)
   Genes: 508451_._23_._peg_._482

Subsystem: Terpenoid backbone biosynthesis